One subsystem of glycaerobicNH4 (SBRG/MetPath), a genome-scale metabolic model of Escherichia coli str. K-12 substr. MG1655: 246 reactions and 24 genes (part 2 of 2).

reaction | equation | compartment | EC | gene rule | PMID
2-acyl-glycerophospho-glycerol acyltransferase (n-C18:1) | 2-Acyl-sn-glycero-3-phosphoglycerol (n-C18:1) + ATP + Octadecenoate (n-C18:1) -> AMP + Phosphatidylglycerol (dioctadec-11-enoyl, n-C18:1) + Diphosphate | cytosol | - | aas [b2836] | -
Aldose reductase (acetol) | Acetol + H+ + NADH -> (R)-Propane-1,2-diol + NAD+ | cytosol | - | gldA [b3945] | -
Glycerophosphodiester phosphodiesterase (Glycerophosphocholine) | Sn-Glycero-3-phosphocholine + H2O -> Choline + Glycerol 3-phosphate + H+ | cytosol | 3.1.4.2, 3.1.4.46 | ugpQ [b3449] | -
Glycerophosphodiester phosphodiesterase (Glycerophosphocholine) | Sn-Glycero-3-phosphocholine + H2O -> Choline + Glycerol 3-phosphate + H+ | periplasm | 3.1.4.2, 3.1.4.46 | glpQ [b2239] | -
Glycerophosphodiester phosphodiesterase (Glycerophosphoserine) | Glycerophosphoserine + H2O -> Glycerol 3-phosphate + H+ + L-Serine | cytosol | 3.1.4.46 | ugpQ [b3449] | -
Glycerophosphodiester phosphodiesterase (Glycerophosphoserine) | Glycerophosphoserine + H2O -> Glycerol 3-phosphate + H+ + L-Serine | periplasm | 3.1.4.46 | glpQ [b2239] | -
Glycerophosphodiester phosphodiesterase (Glycerophosphoinositol) | Sn-Glycero-3-phospho-1-inositol + H2O -> Glycerol 3-phosphate + H+ + Myo-Inositol | cytosol | 3.1.4.44 | ugpQ [b3449] | -
Glycerophosphodiester phosphodiesterase (Glycerophosphoinositol) | Sn-Glycero-3-phospho-1-inositol + H2O -> Glycerol 3-phosphate + H+ + Myo-Inositol | periplasm | 3.1.4.44 | glpQ [b2239] | -
Lysophospholipase L2 (2-acylglycerophosphotidate, n-C12:0) | 2-dodecanoyl-sn-glycerol 3-phosphate + H2O -> Dodecanoate (n-C12:0) + Glycerol 3-phosphate + 2 H+ | cytosol | 3.1.1.5 | pldB [b3825] | -
Lysophospholipase L2 (2-acylglycerophosphotidate, n-C14:0) | 2-tetradecanoyl-sn-glycerol 3-phosphate + H2O -> Glycerol 3-phosphate + 2 H+ + Tetradecanoate (n-C14:0) | cytosol | 3.1.1.5 | pldB [b3825] | -
Lysophospholipase L2 (2-acylglycerophosphotidate, n-C14:1) | 2-tetradec-7-enoyl-sn-glycerol 3-phosphate + H2O -> Glycerol 3-phosphate + 2 H+ + Tetradecenoate (n-C14:1) | cytosol | 3.1.1.5 | pldB [b3825] | -
Lysophospholipase L2 (2-acylglycerophosphotidate, n-C16:0) | 2-hexadecanoyl-sn-glycerol 3-phosphate + H2O -> Glycerol 3-phosphate + 2 H+ + Hexadecanoate (n-C16:0) | cytosol | 3.1.1.5 | pldB [b3825] | -
Lysophospholipase L2 (2-acylglycerophosphotidate, n-C16:1) | 2-hexadec-9-enoyl-sn-glycerol 3-phosphate + H2O -> Glycerol 3-phosphate + 2 H+ + Hexadecenoate (n-C16:1) | cytosol | - | pldB [b3825] | -
Lysophospholipase L2 (2-acylglycerophosphotidate, n-C18:0) | 2-octadecanoyl-sn-glycerol 3-phosphate + H2O -> Glycerol 3-phosphate + 2 H+ + Octadecanoate (n-C18:0) | cytosol | 3.1.1.5 | pldB [b3825] | -
Lysophospholipase L2 (2-acylglycerophosphotidate, n-C18:1) | 2-octadec-11-enoyl-sn-glycerol 3-phosphate + H2O -> Glycerol 3-phosphate + 2 H+ + Octadecenoate (n-C18:1) | cytosol | - | pldB [b3825] | -
Lysophospholipase L2 (2-acylglycerophosphoethanolamine, n-C12:0) | 2-Acyl-sn-glycero-3-phosphoethanolamine (n-C12:0) + H2O -> Dodecanoate (n-C12:0) + Sn-Glycero-3-phosphoethanolamine + H+ | cytosol | - | pldB [b3825] | -
Lysophospholipase L2 (2-acylglycerophosphoethanolamine, n-C14:0) | 2-Acyl-sn-glycero-3-phosphoethanolamine (n-C14:0) + H2O -> Sn-Glycero-3-phosphoethanolamine + H+ + Tetradecanoate (n-C14:0) | cytosol | - | pldB [b3825] | -
Lysophospholipase L2 (2-acylglycerophosphoethanolamine, n-C14:1) | 2-Acyl-sn-glycero-3-phosphoethanolamine (n-C14:1) + H2O -> Sn-Glycero-3-phosphoethanolamine + H+ + Tetradecenoate (n-C14:1) | cytosol | - | pldB [b3825] | -
Lysophospholipase L2 (2-acylglycerophosphoethanolamine, n-C16:0) | 2-Acyl-sn-glycero-3-phosphoethanolamine (n-C16:0) + H2O -> Sn-Glycero-3-phosphoethanolamine + H+ + Hexadecanoate (n-C16:0) | cytosol | 3.1.1.5 | pldB [b3825] | -
Lysophospholipase L2 (2-acylglycerophosphoethanolamine, n-C16:1) | 2-Acyl-sn-glycero-3-phosphoethanolamine (n-C16:1) + H2O -> Sn-Glycero-3-phosphoethanolamine + H+ + Hexadecenoate (n-C16:1) | cytosol | - | pldB [b3825] | -
Lysophospholipase L2 (2-acylglycerophosphoethanolamine, n-C18:0) | 2-Acyl-sn-glycero-3-phosphoethanolamine (n-C18:0) + H2O -> Sn-Glycero-3-phosphoethanolamine + H+ + Octadecanoate (n-C18:0) | cytosol | 3.1.1.5 | pldB [b3825] | -
Lysophospholipase L2 (2-acylglycerophosphoethanolamine, n-C18:1) | 2-Acyl-sn-glycero-3-phosphoethanolamine (n-C18:1) + H2O -> Sn-Glycero-3-phosphoethanolamine + H+ + Octadecenoate (n-C18:1) | cytosol | - | pldB [b3825] | -
Lysophospholipase L2 (2-acylglycerophosphoglycerol, n-C12:0) | 2-Acyl-sn-glycero-3-phosphoglycerol (n-C12:0) + H2O -> Dodecanoate (n-C12:0) + Glycerophosphoglycerol + H+ | cytosol | - | pldB [b3825] | -
Lysophospholipase L2 (2-acylglycerophosphoglycerol, n-C14:0) | 2-Acyl-sn-glycero-3-phosphoglycerol (n-C14:0) + H2O -> Glycerophosphoglycerol + H+ + Tetradecanoate (n-C14:0) | cytosol | - | pldB [b3825] | -
Lysophospholipase L2 (2-acylglycerophosphoglycerol, n-C14:1) | 2-Acyl-sn-glycero-3-phosphoglycerol (n-C14:1) + H2O -> Glycerophosphoglycerol + H+ + Tetradecenoate (n-C14:1) | cytosol | - | pldB [b3825] | -
Lysophospholipase L2 (2-acylglycerophosphoglycerol, n-C16:0) | 2-Acyl-sn-glycero-3-phosphoglycerol (n-C16:0) + H2O -> Glycerophosphoglycerol + H+ + Hexadecanoate (n-C16:0) | cytosol | - | pldB [b3825] | -
Lysophospholipase L2 (2-acylglycerophosphoglycerol, n-C16:1) | 2-Acyl-sn-glycero-3-phosphoglycerol (n-C16:1) + H2O -> Glycerophosphoglycerol + H+ + Hexadecenoate (n-C16:1) | cytosol | - | pldB [b3825] | -
Lysophospholipase L2 (2-acylglycerophosphoglycerol, n-C18:0) | 2-Acyl-sn-glycero-3-phosphoglycerol (n-C18:0) + H2O -> Glycerophosphoglycerol + H+ + Octadecanoate (n-C18:0) | cytosol | - | pldB [b3825] | -
Lysophospholipase L2 (2-acylglycerophosphoglycerol, n-C18:1) | 2-Acyl-sn-glycero-3-phosphoglycerol (n-C18:1) + H2O -> Glycerophosphoglycerol + H+ + Octadecenoate (n-C18:1) | cytosol | - | pldB [b3825] | -
Phosphatidylglycerol phosphate phosphatase (periplasm, n-C14:0) | H2O + Phosphatidylglycerophosphate (didodecanoyl, n-C12:0) -> Phosphatidylglycerol (didodecanoyl, n-C12:0) + Phosphate | periplasm | 3.1.3.27 | pgpA [b0418] or pgpB [b1278] | -
Cardiolipin synthase (periplasmic, n-C12:0) | 2 Phosphatidylglycerol (didodecanoyl, n-C12:0) <-> Cardiolipin (tetradodecanoyl, n-C12:0) + Glycerol | periplasm | - | clsB [b0789] or clsA [b1249] | -
Cardiolipin hydrolase (periplasm, n-C12:0) | Cardiolipin (tetradodecanoyl, n-C12:0) + H2O -> H+ + 1,2-didodecanoyl-sn-glycerol 3-phosphate + Phosphatidylglycerol (didodecanoyl, n-C12:0) | periplasm | - | - | -
Phosphatidate phosphatase (periplasmic, n-C12:0) | H2O + 1,2-didodecanoyl-sn-glycerol 3-phosphate -> 1,2-Diacyl-sn-glycerol (didodecanoyl, n-C12:0) + Phosphate | periplasm | - | pgpB [b1278] | -
Phospholipase A1 (phosphatidate, n-C12:0) (periplasm) | H2O + 1,2-didodecanoyl-sn-glycerol 3-phosphate -> 2-dodecanoyl-sn-glycerol 3-phosphate + Dodecanoate (n-C12:0) | periplasm | 3.1.1.32 | pldA [b3821] | -
Phospholipase A2 (phosphatidate, n-C12:0) (periplasm) | H2O + 1,2-didodecanoyl-sn-glycerol 3-phosphate -> 1-dodecanoyl-sn-glycerol 3-phosphate + Dodecanoate (n-C12:0) + H+ | periplasm | 3.1.1.4 | pldA [b3821] | -
Lysophospholipase L1 (2-acylglycerophosphotidate, n-C12:0) (periplasm) | 1-dodecanoyl-sn-glycerol 3-phosphate + H2O -> Dodecanoate (n-C12:0) + Glycerol 3-phosphate + H+ | periplasm | 3.1.1.5 | tesA [b0494] | -
Phospholipase A1 (phosphatidylglycerol, n-C12:0) (periplasm) | H2O + Phosphatidylglycerol (didodecanoyl, n-C12:0) -> 2-Acyl-sn-glycero-3-phosphoglycerol (n-C12:0) + Dodecanoate (n-C12:0) + H+ | periplasm | - | pldA [b3821] | -
Phospholipase A2 (phosphatidylglycerol, n-C12:0) (periplasm) | H2O + Phosphatidylglycerol (didodecanoyl, n-C12:0) -> 1-Acyl-sn-glycero-3-phosphoglycerol (n-C12:0) + Dodecanoate (n-C12:0) + H+ | periplasm | - | pldA [b3821] | -
Lysophospholipase L1 (2-acylglycerophosphoglycerol, n-C12:0) (periplasm) | 1-Acyl-sn-glycero-3-phosphoglycerol (n-C12:0) + H2O -> Dodecanoate (n-C12:0) + Glycerophosphoglycerol + H+ | periplasm | - | tesA [b0494] | -
Glycerophosphodiester phosphodiesterase (Glycerophosphoglycerol) | Glycerophosphoglycerol + H2O -> Glycerol + Glycerol 3-phosphate + H+ | periplasm | 3.1.4.46 | glpQ [b2239] | -
Cardiolipin synthase (periplasmic, n-C14:0) | 2 Phosphatidylglycerol (ditetradecanoyl, n-C14:0) <-> Cardiolipin (tetratetradecanoyl, n-C14:0) + Glycerol | periplasm | - | clsA [b1249] or clsB [b0789] | -
Cardiolipin hydrolase (periplasm, n-C14:0) | Cardiolipin (tetratetradecanoyl, n-C14:0) + H2O -> H+ + 1,2-ditetradecanoyl-sn-glycerol 3-phosphate + Phosphatidylglycerol (ditetradecanoyl, n-C14:0) | periplasm | - | - | -
Phosphatidate phosphatase (periplasmic, n-C14:0) | H2O + 1,2-ditetradecanoyl-sn-glycerol 3-phosphate -> 1,2-Diacyl-sn-glycerol (ditetradecanoyl, n-C14:0) + Phosphate | periplasm | - | pgpB [b1278] | -
Phospholipase A1 (phosphatidate, n-C14:0) (periplasm) | H2O + 1,2-ditetradecanoyl-sn-glycerol 3-phosphate -> 2-tetradecanoyl-sn-glycerol 3-phosphate + Tetradecanoate (n-C14:0) | periplasm | 3.1.1.32 | pldA [b3821] | -
Phospholipase A2 (phosphatidate, n-C14:0) (periplasm) | H2O + 1,2-ditetradecanoyl-sn-glycerol 3-phosphate -> 1-tetradecanoyl-sn-glycerol 3-phosphate + H+ + Tetradecanoate (n-C14:0) | periplasm | 3.1.1.4 | pldA [b3821] | -
Lysophospholipase L1 (2-acylglycerophosphotidate, n-C14:0) (periplasm) | 1-tetradecanoyl-sn-glycerol 3-phosphate + H2O -> Glycerol 3-phosphate + H+ + Tetradecanoate (n-C14:0) | periplasm | 3.1.1.5 | tesA [b0494] | -
Phospholipase A1 (phosphatidylglycerol, n-C14:0) (periplasm) | H2O + Phosphatidylglycerol (ditetradecanoyl, n-C14:0) -> 2-Acyl-sn-glycero-3-phosphoglycerol (n-C14:0) + H+ + Tetradecanoate (n-C14:0) | periplasm | - | pldA [b3821] | -
Phospholipase A2 (phosphatidylglycerol, n-C14:0) (periplasm) | H2O + Phosphatidylglycerol (ditetradecanoyl, n-C14:0) -> 1-Acyl-sn-glycero-3-phosphoglycerol (n-C14:0) + H+ + Tetradecanoate (n-C14:0) | periplasm | - | pldA [b3821] | -
Lysophospholipase L1 (2-acylglycerophosphoglycerol, n-C14:0) (periplasm) | 1-Acyl-sn-glycero-3-phosphoglycerol (n-C14:0) + H2O -> Glycerophosphoglycerol + H+ + Tetradecanoate (n-C14:0) | periplasm | - | tesA [b0494] | -
Cardiolipin synthase (periplasmic, n-C14:1) | 2 Phosphatidylglycerol (ditetradec-7-enoyl, n-C14:1) <-> Cardiolipin (tetratetradec-7-enoyl, n-C14:1) + Glycerol | periplasm | - | clsB [b0789] or clsA [b1249] | -
Cardiolipin hydrolase (periplasm, n-C14:1) | Cardiolipin (tetratetradec-7-enoyl, n-C14:1) + H2O -> H+ + 1,2-ditetradec-7-enoyl-sn-glycerol 3-phosphate + Phosphatidylglycerol (ditetradec-7-enoyl, n-C14:1) | periplasm | - | - | -
Phosphatidate phosphatase (periplasmic, n-C14:1) | H2O + 1,2-ditetradec-7-enoyl-sn-glycerol 3-phosphate -> 1,2-Diacyl-sn-glycerol (ditetradec-7-enoyl, n-C14:1) + Phosphate | periplasm | - | pgpB [b1278] | -
Phospholipase A1 (phosphatidate, n-C14:1) (periplasm) | H2O + 1,2-ditetradec-7-enoyl-sn-glycerol 3-phosphate -> 2-tetradec-7-enoyl-sn-glycerol 3-phosphate + Tetradecenoate (n-C14:1) | periplasm | 3.1.1.32 | pldA [b3821] | -
Phospholipase A2 (phosphatidate, n-C14:1) (periplasm) | H2O + 1,2-ditetradec-7-enoyl-sn-glycerol 3-phosphate -> 1-tetradec-7-enoyl-sn-glycerol 3-phosphate + H+ + Tetradecenoate (n-C14:1) | periplasm | 3.1.1.4 | pldA [b3821] | -
Lysophospholipase L1 (2-acylglycerophosphotidate, n-C14:1) (periplasm) | 1-tetradec-7-enoyl-sn-glycerol 3-phosphate + H2O -> Glycerol 3-phosphate + H+ + Tetradecenoate (n-C14:1) | periplasm | 3.1.1.5 | tesA [b0494] | -
Phospholipase A1 (phosphatidylglycerol, n-C14:1) (periplasm) | H2O + Phosphatidylglycerol (ditetradec-7-enoyl, n-C14:1) -> 2-Acyl-sn-glycero-3-phosphoglycerol (n-C14:1) + H+ + Tetradecenoate (n-C14:1) | periplasm | - | pldA [b3821] | -
Phospholipase A2 (phosphatidylglycerol, n-C14:1) (periplasm) | H2O + Phosphatidylglycerol (ditetradec-7-enoyl, n-C14:1) -> 1-Acyl-sn-glycero-3-phosphoglycerol (n-C14:1) + H+ + Tetradecenoate (n-C14:1) | periplasm | - | pldA [b3821] | -
Lysophospholipase L1 (2-acylglycerophosphoglycerol, n-C14:1) (periplasm) | 1-Acyl-sn-glycero-3-phosphoglycerol (n-C14:1) + H2O -> Glycerophosphoglycerol + H+ + Tetradecenoate (n-C14:1) | periplasm | - | tesA [b0494] | -
Cardiolipin synthase (periplasmic, n-C16:0) | 2 Phosphatidylglycerol (dihexadecanoyl, n-C16:0) <-> Cardiolipin (tetrahexadecanoyl, n-C16:0) + Glycerol | periplasm | - | clsB [b0789] or clsA [b1249] | -
Cardiolipin hydrolase (periplasm, n-C16:0) | Cardiolipin (tetrahexadecanoyl, n-C16:0) + H2O -> H+ + 1,2-dihexadecanoyl-sn-glycerol 3-phosphate + Phosphatidylglycerol (dihexadecanoyl, n-C16:0) | periplasm | - | - | -
Phosphatidate phosphatase (periplasmic, n-C16:0) | H2O + 1,2-dihexadecanoyl-sn-glycerol 3-phosphate -> 1,2-Diacyl-sn-glycerol (dihexadecanoyl, n-C16:0) + Phosphate | periplasm | 3.1.3.4 | pgpB [b1278] | -
Phospholipase A1 (phosphatidate, n-C16:0) (periplasm) | H2O + 1,2-dihexadecanoyl-sn-glycerol 3-phosphate -> 2-hexadecanoyl-sn-glycerol 3-phosphate + Hexadecanoate (n-C16:0) | periplasm | 3.1.1.32 | pldA [b3821] | -
Phospholipase A2 (phosphatidate, n-C16:0) (periplasm) | H2O + 1,2-dihexadecanoyl-sn-glycerol 3-phosphate -> 1-hexadecanoyl-sn-glycerol 3-phosphate + H+ + Hexadecanoate (n-C16:0) | periplasm | 3.1.1.4 | pldA [b3821] | -
Lysophospholipase L1 (2-acylglycerophosphotidate, n-C16:0) (periplasm) | 1-hexadecanoyl-sn-glycerol 3-phosphate + H2O -> Glycerol 3-phosphate + H+ + Hexadecanoate (n-C16:0) | periplasm | 3.1.1.5 | tesA [b0494] | -
Phospholipase A1 (phosphatidylglycerol, n-C16:0) (periplasm) | H2O + Phosphatidylglycerol (dihexadecanoyl, n-C16:0) -> 2-Acyl-sn-glycero-3-phosphoglycerol (n-C16:0) + H+ + Hexadecanoate (n-C16:0) | periplasm | - | pldA [b3821] | -
Phospholipase A2 (phosphatidylglycerol, n-C16:0) (periplasm) | H2O + Phosphatidylglycerol (dihexadecanoyl, n-C16:0) -> 1-Acyl-sn-glycero-3-phosphoglycerol (n-C16:0) + H+ + Hexadecanoate (n-C16:0) | periplasm | - | pldA [b3821] | -
Lysophospholipase L1 (2-acylglycerophosphoglycerol, n-C16:0) (periplasm) | 1-Acyl-sn-glycero-3-phosphoglycerol (n-C16:0) + H2O -> Glycerophosphoglycerol + H+ + Hexadecanoate (n-C16:0) | periplasm | - | tesA [b0494] | -
Cardiolipin synthase (periplasmic, n-C16:1) | 2 Phosphatidylglycerol (dihexadec-9-enoyl, n-C16:1) <-> Cardiolipin (tetrahexadec-9-enoyl, n-C16:1) + Glycerol | periplasm | - | clsA [b1249] or clsB [b0789] | -
Cardiolipin hydrolase (periplasm, n-C16:1) | Cardiolipin (tetrahexadec-9-enoyl, n-C16:1) + H2O -> H+ + 1,2-dihexadec-9-enoyl-sn-glycerol 3-phosphate + Phosphatidylglycerol (dihexadec-9-enoyl, n-C16:1) | periplasm | - | - | -
Phosphatidate phosphatase (periplasmic, n-C16:1) | H2O + 1,2-dihexadec-9-enoyl-sn-glycerol 3-phosphate -> 1,2-Diacyl-sn-glycerol (dihexadec-9-enoyl, n-C16:1) + Phosphate | periplasm | - | pgpB [b1278] | -
Phospholipase A1 (phosphatidate, n-C16:1) (periplasm) | H2O + 1,2-dihexadec-9-enoyl-sn-glycerol 3-phosphate -> 2-hexadec-9-enoyl-sn-glycerol 3-phosphate + Hexadecenoate (n-C16:1) | periplasm | - | pldA [b3821] | -
Phospholipase A2 (phosphatidate, n-C16:1) (periplasm) | H2O + 1,2-dihexadec-9-enoyl-sn-glycerol 3-phosphate -> 1-hexadec-9-enoyl-sn-glycerol 3-phosphate + H+ + Hexadecenoate (n-C16:1) | periplasm | - | pldA [b3821] | -
Lysophospholipase L1 (2-acylglycerophosphotidate, n-C16:1) (periplasm) | 1-hexadec-9-enoyl-sn-glycerol 3-phosphate + H2O -> Glycerol 3-phosphate + H+ + Hexadecenoate (n-C16:1) | periplasm | - | tesA [b0494] | -
Phospholipase A1 (phosphatidylglycerol, n-C16:1) (periplasm) | H2O + Phosphatidylglycerol (dihexadec-9-enoyl, n-C16:1) -> 2-Acyl-sn-glycero-3-phosphoglycerol (n-C16:1) + H+ + Hexadecenoate (n-C16:1) | periplasm | - | pldA [b3821] | -
Phospholipase A2 (phosphatidylglycerol, n-C16:1) (periplasm) | H2O + Phosphatidylglycerol (dihexadec-9-enoyl, n-C16:1) -> 1-Acyl-sn-glycero-3-phosphoglycerol (n-C16:1) + H+ + Hexadecenoate (n-C16:1) | periplasm | - | pldA [b3821] | -
Lysophospholipase L1 (2-acylglycerophosphoglycerol, n-C16:1) (periplasm) | 1-Acyl-sn-glycero-3-phosphoglycerol (n-C16:1) + H2O -> Glycerophosphoglycerol + H+ + Hexadecenoate (n-C16:1) | periplasm | - | tesA [b0494] | -
Cardiolipin synthase (periplasmic, n-C18:0) | 2 Phosphatidylglycerol (dioctadecanoyl, n-C18:0) <-> Cardiolipin (tetraoctadecanoyl, n-C18:0) + Glycerol | periplasm | - | clsB [b0789] or clsA [b1249] | -
Cardiolipin hydrolase (periplasm, n-C18:0) | Cardiolipin (tetraoctadecanoyl, n-C18:0) + H2O -> H+ + 1,2-dioctadecanoyl-sn-glycerol 3-phosphate + Phosphatidylglycerol (dioctadecanoyl, n-C18:0) | periplasm | - | - | -
Phosphatidate phosphatase (periplasmic, n-C18:0) | H2O + 1,2-dioctadecanoyl-sn-glycerol 3-phosphate -> 1,2-Diacyl-sn-glycerol (dioctadecanoyl, n-C18:0) + Phosphate | periplasm | - | pgpB [b1278] | -
Phospholipase A1 (phosphatidate, n-C18:0) (periplasm) | H2O + 1,2-dioctadecanoyl-sn-glycerol 3-phosphate -> 2-octadecanoyl-sn-glycerol 3-phosphate + Octadecanoate (n-C18:0) | periplasm | 3.1.1.32 | pldA [b3821] | -
Phospholipase A2 (phosphatidate, n-C18:0) (periplasm) | H2O + 1,2-dioctadecanoyl-sn-glycerol 3-phosphate -> 1-octadecanoyl-sn-glycerol 3-phosphate + H+ + Octadecanoate (n-C18:0) | periplasm | 3.1.1.4 | pldA [b3821] | -
Lysophospholipase L1 (2-acylglycerophosphotidate, n-C18:0) (periplasm) | 1-octadecanoyl-sn-glycerol 3-phosphate + H2O -> Glycerol 3-phosphate + H+ + Octadecanoate (n-C18:0) | periplasm | 3.1.1.5 | tesA [b0494] | -
Phospholipase A1 (phosphatidylglycerol, n-C18:0) (periplasm) | H2O + Phosphatidylglycerol (dioctadecanoyl, n-C18:0) -> 2-Acyl-sn-glycero-3-phosphoglycerol (n-C18:0) + H+ + Octadecanoate (n-C18:0) | periplasm | - | pldA [b3821] | -
Phospholipase A2 (phosphatidylglycerol, n-C18:0) (periplasm) | H2O + Phosphatidylglycerol (dioctadecanoyl, n-C18:0) -> 1-Acyl-sn-glycero-3-phosphoglycerol (n-C18:0) + H+ + Octadecanoate (n-C18:0) | periplasm | - | pldA [b3821] | -
Lysophospholipase L1 (2-acylglycerophosphoglycerol, n-C18:0) (periplasm) | 1-Acyl-sn-glycero-3-phosphoglycerol (n-C18:0) + H2O -> Glycerophosphoglycerol + H+ + Octadecanoate (n-C18:0) | periplasm | - | tesA [b0494] | -
Cardiolipin synthase (periplasmic, n-C18:1) | 2 Phosphatidylglycerol (dioctadec-11-enoyl, n-C18:1) <-> Cardiolipin (tetraoctadec-11-enoyl, n-C18:1) + Glycerol | periplasm | - | clsB [b0789] or clsA [b1249] | -
Cardiolipin hydrolase (periplasm, n-C18:1) | Cardiolipin (tetraoctadec-11-enoyl, n-C18:1) + H2O -> H+ + 1,2-dioctadec-11-enoyl-sn-glycerol 3-phosphate + Phosphatidylglycerol (dioctadec-11-enoyl, n-C18:1) | periplasm | - | - | -
Phosphatidate phosphatase (periplasmic, n-C18:1) | H2O + 1,2-dioctadec-11-enoyl-sn-glycerol 3-phosphate -> 1,2-Diacyl-sn-glycerol (dioctadec-11-enoyl, n-C18:1) + Phosphate | periplasm | - | pgpB [b1278] | -
Phospholipase A1 (phosphatidate, n-C18:1) (periplasm) | H2O + 1,2-dioctadec-11-enoyl-sn-glycerol 3-phosphate -> 2-octadec-11-enoyl-sn-glycerol 3-phosphate + Octadecenoate (n-C18:1) | periplasm | - | pldA [b3821] | -
Phospholipase A2 (phosphatidate, n-C18:1) (periplasm) | H2O + 1,2-dioctadec-11-enoyl-sn-glycerol 3-phosphate -> 1-octadec-11-enoyl-sn-glycerol 3-phosphate + H+ + Octadecenoate (n-C18:1) | periplasm | - | pldA [b3821] | -
Lysophospholipase L1 (2-acylglycerophosphotidate, n-C18:1) (periplasm) | 1-octadec-11-enoyl-sn-glycerol 3-phosphate + H2O -> Glycerol 3-phosphate + H+ + Octadecenoate (n-C18:1) | periplasm | - | tesA [b0494] | -
Phospholipase A1 (phosphatidylglycerol, n-C18:1) (periplasm) | H2O + Phosphatidylglycerol (dioctadec-11-enoyl, n-C18:1) -> 2-Acyl-sn-glycero-3-phosphoglycerol (n-C18:1) + H+ + Octadecenoate (n-C18:1) | periplasm | - | pldA [b3821] | -
Phospholipase A2 (phosphatidylglycerol, n-C18:1) (periplasm) | H2O + Phosphatidylglycerol (dioctadec-11-enoyl, n-C18:1) -> 1-Acyl-sn-glycero-3-phosphoglycerol (n-C18:1) + H+ + Octadecenoate (n-C18:1) | periplasm | - | pldA [b3821] | -
Lysophospholipase L1 (2-acylglycerophosphoglycerol, n-C18:1) (periplasm) | 1-Acyl-sn-glycero-3-phosphoglycerol (n-C18:1) + H2O -> Glycerophosphoglycerol + H+ + Octadecenoate (n-C18:1) | periplasm | - | tesA [b0494] | -
Phosphatidylglycerol phosphate phosphatase (periplasm, n-C14:0) | H2O + Phosphatidylglycerophosphate (ditetradecanoyl, n-C14:0) -> Phosphatidylglycerol (ditetradecanoyl, n-C14:0) + Phosphate | periplasm | - | pgpA [b0418] or pgpB [b1278] | -
Phosphatidylglycerol phosphate phosphatase (periplasm, n-C14:1) | H2O + Phosphatidylglycerophosphate (ditetradec-7-enoyl, n-C14:1) -> Phosphatidylglycerol (ditetradec-7-enoyl, n-C14:1) + Phosphate | periplasm | - | pgpA [b0418] or pgpB [b1278] | -
Phosphatidylglycerol phosphate phosphatase (periplasm, n-C16:0) | H2O + Phosphatidylglycerophosphate (dihexadecanoyl, n-C16:0) -> Phosphatidylglycerol (dihexadecanoyl, n-C16:0) + Phosphate | periplasm | 3.1.3.27 | pgpA [b0418] or pgpB [b1278] | -
Phosphatidylglycerol phosphate phosphatase (periplasm, n-C16:1) | H2O + Phosphatidylglycerophosphate (dihexadec-9-enoyl, n-C16:1) -> Phosphatidylglycerol (dihexadec-9-enoyl, n-C16:1) + Phosphate | periplasm | 3.1.3.27 | pgpA [b0418] or pgpB [b1278] | -
Phosphatidylglycerol phosphate phosphatase (periplasm, n-C18:0) | H2O + Phosphatidylglycerophosphate (dioctadecanoyl, n-C18:0) -> Phosphatidylglycerol (dioctadecanoyl, n-C18:0) + Phosphate | periplasm | 3.1.3.27 | pgpA [b0418] or pgpB [b1278] | -
Phosphatidylglycerol phosphate phosphatase (periplasm, n-C18:1) | H2O + Phosphatidylglycerophosphate (dioctadec-11-enoyl, n-C18:1) -> Phosphatidylglycerol (dioctadec-11-enoyl, n-C18:1) + Phosphate | periplasm | 3.1.3.27 | pgpA [b0418] or pgpB [b1278] | -
Phospholipase A1 (phosphatidylethanolamine, n-C12:0) (periplasm) | H2O + Phosphatidylethanolamine (didodecanoyl, n-C12:0) -> 2-Acyl-sn-glycero-3-phosphoethanolamine (n-C12:0) + Dodecanoate (n-C12:0) + H+ | periplasm | - | pldA [b3821] | -
Phospholipase A1 (phosphatidylethanolamine, n-C14:0) (periplasm) | H2O + Phosphatidylethanolamine (ditetradecanoyl, n-C14:0) -> 2-Acyl-sn-glycero-3-phosphoethanolamine (n-C14:0) + H+ + Tetradecanoate (n-C14:0) | periplasm | - | pldA [b3821] | -
Phospholipase A1 (phosphatidylethanolamine, n-C14:1) (periplasm) | H2O + Phosphatidylethanolamine (ditetradec-7-enoyl, n-C14:1) -> 2-Acyl-sn-glycero-3-phosphoethanolamine (n-C14:1) + H+ + Tetradecenoate (n-C14:1) | periplasm | - | pldA [b3821] | -
Phospholipase A1 (phosphatidylethanolamine, n-C16:0) (periplasm) | H2O + Phosphatidylethanolamine (dihexadecanoyl, n-C16:0) -> 2-Acyl-sn-glycero-3-phosphoethanolamine (n-C16:0) + H+ + Hexadecanoate (n-C16:0) | periplasm | 3.1.1.32 | pldA [b3821] | -
Phospholipase A1 (phosphatidylethanolamine, n-C16:1) (periplasm) | H2O + Phosphatidylethanolamine (dihexadec-9enoyl, n-C16:1) -> 2-Acyl-sn-glycero-3-phosphoethanolamine (n-C16:1) + H+ + Hexadecenoate (n-C16:1) | periplasm | - | pldA [b3821] | -
Phospholipase A1 (phosphatidylethanolamine, n-C18:0) (periplasm) | H2O + Phosphatidylethanolamine (dioctadecanoyl, n-C18:0) -> 2-Acyl-sn-glycero-3-phosphoethanolamine (n-C18:0) + H+ + Octadecanoate (n-C18:0) | periplasm | 3.1.1.32 | pldA [b3821] | -
Phospholipase A1 (phosphatidylethanolamine, n-C18:1) (periplasm) | H2O + Phosphatidylethanolamine (dioctadec-11-enoyl, n-C18:1) -> 2-Acyl-sn-glycero-3-phosphoethanolamine (n-C18:1) + H+ + Octadecenoate (n-C18:1) | periplasm | - | pldA [b3821] | -
Phospholipase A2 (phosphatidylethanolamine, n-C12:0) (periplasm) | H2O + Phosphatidylethanolamine (didodecanoyl, n-C12:0) -> 1-Acyl-sn-glycero-3-phosphoethanolamine (n-C12:0) + Dodecanoate (n-C12:0) + H+ | periplasm | - | pldA [b3821] | -
Lysophospholipase L1 (2-acylglycerophosphoethanolamine, n-C12:0) (periplasm) | 1-Acyl-sn-glycero-3-phosphoethanolamine (n-C12:0) + H2O -> Dodecanoate (n-C12:0) + Sn-Glycero-3-phosphoethanolamine + H+ | periplasm | - | tesA [b0494] | -
Glycerophosphodiester phosphodiesterase (Glycerophosphoethanolamine) | Sn-Glycero-3-phosphoethanolamine + H2O -> Ethanolamine + Glycerol 3-phosphate + H+ | periplasm | 3.1.4.2, 3.1.4.46 | glpQ [b2239] | -
Phospholipase A2 (phosphatidylethanolamine, n-C14:0) (periplasm) | H2O + Phosphatidylethanolamine (ditetradecanoyl, n-C14:0) -> 1-Acyl-sn-glycero-3-phosphoethanolamine (n-C14:0) + H+ + Tetradecanoate (n-C14:0) | periplasm | - | pldA [b3821] | -
Lysophospholipase L1 (2-acylglycerophosphoethanolamine, n-C14:0) (periplasm) | 1-Acyl-sn-glycero-3-phosphoethanolamine (n-C14:0) + H2O -> Sn-Glycero-3-phosphoethanolamine + H+ + Tetradecanoate (n-C14:0) | periplasm | - | tesA [b0494] | -
Phospholipase A2 (phosphatidylethanolamine, n-C14:1) (periplasm) | H2O + Phosphatidylethanolamine (ditetradec-7-enoyl, n-C14:1) -> 1-Acyl-sn-glycero-3-phosphoethanolamine (n-C14:1) + H+ + Tetradecenoate (n-C14:1) | periplasm | - | pldA [b3821] | -
Lysophospholipase L1 (2-acylglycerophosphoethanolamine, n-C14:1) (periplasm) | 1-Acyl-sn-glycero-3-phosphoethanolamine (n-C14:1) + H2O -> Sn-Glycero-3-phosphoethanolamine + H+ + Tetradecenoate (n-C14:1) | periplasm | - | tesA [b0494] | -
Phospholipase A2 (phosphatidylethanolamine, n-C16:0) (periplasm) | H2O + Phosphatidylethanolamine (dihexadecanoyl, n-C16:0) -> 1-Acyl-sn-glycero-3-phosphoethanolamine (n-C16:0) + H+ + Hexadecanoate (n-C16:0) | periplasm | - | pldA [b3821] | -
Lysophospholipase L1 (2-acylglycerophosphoethanolamine, n-C16:0) (periplasm) | 1-Acyl-sn-glycero-3-phosphoethanolamine (n-C16:0) + H2O -> Sn-Glycero-3-phosphoethanolamine + H+ + Hexadecanoate (n-C16:0) | periplasm | - | tesA [b0494] | -
Phospholipase A2 (phosphatidylethanolamine, n-C16:1) (periplasm) | H2O + Phosphatidylethanolamine (dihexadec-9enoyl, n-C16:1) -> 1-Acyl-sn-glycero-3-phosphoethanolamine (n-C16:1) + H+ + Hexadecenoate (n-C16:1) | periplasm | - | pldA [b3821] | -
Lysophospholipase L1 (2-acylglycerophosphoethanolamine, n-C16:1) (periplasm) | 1-Acyl-sn-glycero-3-phosphoethanolamine (n-C16:1) + H2O -> Sn-Glycero-3-phosphoethanolamine + H+ + Hexadecenoate (n-C16:1) | periplasm | - | tesA [b0494] | -
Phospholipase A2 (phosphatidylethanolamine, n-C18:0) (periplasm) | H2O + Phosphatidylethanolamine (dioctadecanoyl, n-C18:0) -> 1-Acyl-sn-glycero-3-phosphoethanolamine (n-C18:0) + H+ + Octadecanoate (n-C18:0) | periplasm | - | pldA [b3821] | -
Lysophospholipase L1 (2-acylglycerophosphoethanolamine, n-C18:0) (periplasm) | 1-Acyl-sn-glycero-3-phosphoethanolamine (n-C18:0) + H2O -> Sn-Glycero-3-phosphoethanolamine + H+ + Octadecanoate (n-C18:0) | periplasm | - | tesA [b0494] | -
Phospholipase A2 (phosphatidylethanolamine, n-C18:1) (periplasm) | H2O + Phosphatidylethanolamine (dioctadec-11-enoyl, n-C18:1) -> 1-Acyl-sn-glycero-3-phosphoethanolamine (n-C18:1) + H+ + Octadecenoate (n-C18:1) | periplasm | - | pldA [b3821] | -
Lysophospholipase L1 (2-acylglycerophosphoethanolamine, n-C18:1) (periplasm) | 1-Acyl-sn-glycero-3-phosphoethanolamine (n-C18:1) + H2O -> Sn-Glycero-3-phosphoethanolamine + H+ + Octadecenoate (n-C18:1) | periplasm | - | tesA [b0494] | -

Subsystem: Glycerophospholipid Metabolism